# Selenocompound metabolism - Shigella flexneri 2003036
KEGG pathway sfn00450
Organism: Shigella flexneri 2003036 (Prokaryotes > Bacteria > Enterobacteria > Shigella)
Genes are placed on KEGG's reference pathway by orthology. The organism may not use every step.
Class: Metabolism > Metabolism of other amino acids

Reactions
  L-Selenocysteine => L-Alanine + Hydrogen selenide. L-Selenocysteine + Reduced acceptor <=> Hydrogen selenide + L-Alanine + Acceptor (R03599, EC 4.4.1.16). Catalysed by cysteine desulfurase / selenocysteine lyase: SFy_2453.
  Hydrogen selenide => Selenophosphoric acid. ATP + Hydrogen selenide + H2O <=> AMP + Selenophosphoric acid + Orthophosphate (R03595, EC 2.7.9.3). Catalysed by selenide, water dikinase: SFy_2085.
  L-Seryl-tRNA(Sec) + Selenophosphoric acid => L-Selenocysteinyl-tRNA(Sec). L-Seryl-tRNA(Sec) + Selenophosphoric acid <=> L-Selenocysteinyl-tRNA(Sec) + Orthophosphate (R08219, EC 2.9.1.1). Catalysed by L-seryl-tRNA(Ser) seleniumtransferase: SFy_5172.
  Selenate => Adenylyl selenate. ATP + Selenate <=> Diphosphate + Adenylyl selenate (R04929, EC 2.7.7.4). Catalysed by sulfate adenylyltransferase subunit 1: SFy_3945; sulfate adenylyltransferase subunit 2: SFy_3947.
  L-Selenocysteine => L-Selenocystathionine. O-Phosphorylhomoserine + L-Selenocysteine <=> L-Selenocystathionine + Orthophosphate (R04944, EC 2.5.1.48). Catalysed by cystathionine gamma-synthase: SFy_5743.
  L-Selenocystathionine => Selenohomocysteine. L-Selenocystathionine + H2O <=> Selenohomocysteine + Ammonia + Pyruvate (R04941, EC 4.4.1.13). Catalysed by cysteine-S-conjugate beta-lyase: SFy_4353; cysteine-S-conjugate beta-lyase: SFy_2354.
  Selenohomocysteine => L-Selenomethionine. Selenohomocysteine + 5-Methyltetrahydropteroyltri-L-glutamate <=> L-Selenomethionine + Tetrahydropteroyltri-L-glutamate (R09365, EC 2.1.1.13, 2.1.1.14). Catalysed by 5-methyltetrahydrofolate--homocysteine methyltransferase: SFy_5863; 5-methyltetrahydropteroyltriglutamate--homocysteine methyltransferase: SFy_5574.
  L-Selenomethionine => Selenomethionyl-tRNA(Met). ATP + L-Selenomethionine + tRNA(Met) <=> AMP + Diphosphate + Selenomethionyl-tRNA(Met) (R04773, EC 6.1.1.10). Catalysed by methionyl-tRNA synthetase: SFy_3078.
  L-Selenocysteine => L-Selenocystathionine. O-Succinyl-L-homoserine + L-Selenocysteine <=> L-Selenocystathionine + Succinate (R04946, EC 2.5.1.48). Catalysed by cystathionine gamma-synthase: SFy_5743.
  Selenite => Hydrogen selenide. Hydrogen selenide + 3 NADP+ + 3 H2O <=> Selenite + 3 NADPH + 5 H+ (R03596, EC 1.8.1.9). Catalysed by thioredoxin reductase (NADPH): SFy_1144.
  Methylselenic acid => Methaneselenol. 2 NADPH + 2 H+ + Methylselenic acid <=> 2 NADP+ + 2 H2O + Methaneselenol (R09372, EC 1.8.1.9). Catalysed by thioredoxin reductase (NADPH): SFy_1144.
